ecModel (SysBioChalmers/EnzymeConstrained_humanModels): Transport, extracellular (part 14 of 17)
Organism: Homo sapiens
3225 reactions and 372 genes.
The model file names no subsystems; reactions are grouped by the subsystem or pathway that their identifiers have in BiGG, VMH, KEGG or MetaCyc, so a group may be only a fragment of its pathway.

2689. Transport of ArgGluGlu, Extracellular (reversible) (ARGGLUGLUt_REV)
   H+ [cytosol] + Arginyl-Glutamyl-Glutamate [cytosol] => H+ [extracellular] + Arginyl-Glutamyl-Glutamate [extracellular]
   Genes: SLC15A1 or SLC15A2

2690. Transport of ArgGluPro, Extracellular (ARGGLUPROt)
   H+ [extracellular] + Arginyl-Glutamyl-Proline [extracellular] => H+ [cytosol] + Arginyl-Glutamyl-Proline [cytosol]
   Genes: SLC15A1 or SLC15A2

2691. Transport of ArgGluPro, Extracellular (reversible) (ARGGLUPROt_REV)
   H+ [cytosol] + Arginyl-Glutamyl-Proline [cytosol] => H+ [extracellular] + Arginyl-Glutamyl-Proline [extracellular]
   Genes: SLC15A1 or SLC15A2

2692. Transport of ArgGlyGly, Extracellular (ARGGLYGLYt)
   H+ [extracellular] + Arginyl-Glycyl-Glycine [extracellular] => H+ [cytosol] + Arginyl-Glycyl-Glycine [cytosol]
   Genes: SLC15A1 or SLC15A2

2693. Transport of ArgGlyGly, Extracellular (reversible) (ARGGLYGLYt_REV)
   H+ [cytosol] + Arginyl-Glycyl-Glycine [cytosol] => H+ [extracellular] + Arginyl-Glycyl-Glycine [extracellular]
   Genes: SLC15A1 or SLC15A2

2694. Transport of ArgHisThr, Extracellular (ARGHISTHRt)
   H+ [extracellular] + Arginyl-Histidyl-Threonine [extracellular] => H+ [cytosol] + Arginyl-Histidyl-Threonine [cytosol]
   Genes: SLC15A1 or SLC15A2

2695. Transport of ArgHisThr, Extracellular (reversible) (ARGHISTHRt_REV)
   H+ [cytosol] + Arginyl-Histidyl-Threonine [cytosol] => H+ [extracellular] + Arginyl-Histidyl-Threonine [extracellular]
   Genes: SLC15A1 or SLC15A2

2696. Transport of ArgLeuPhe, Extracellular (ARGLEUPHEt)
   H+ [extracellular] + Arginyl-Leucyl-Phenylalanine [extracellular] => H+ [cytosol] + Arginyl-Leucyl-Phenylalanine [cytosol]
   Genes: SLC15A1 or SLC15A2

2697. Transport of ArgLeuPhe, Extracellular (reversible) (ARGLEUPHEt_REV)
   H+ [cytosol] + Arginyl-Leucyl-Phenylalanine [cytosol] => H+ [extracellular] + Arginyl-Leucyl-Phenylalanine [extracellular]
   Genes: SLC15A1 or SLC15A2

2698. Transport of ArgLysAsp, Extracellular (ARGLYSASPt)
   H+ [extracellular] + Arginyl-Lysyl-Aspartate [extracellular] => H+ [cytosol] + Arginyl-Lysyl-Aspartate [cytosol]
   Genes: SLC15A1 or SLC15A2

2699. Transport of ArgLysAsp, Extracellular (reversible) (ARGLYSASPt_REV)
   H+ [cytosol] + Arginyl-Lysyl-Aspartate [cytosol] => H+ [extracellular] + Arginyl-Lysyl-Aspartate [extracellular]
   Genes: SLC15A1 or SLC15A2

2700. Transport of ArgPheArg, Extracellular (ARGPHEARGt)
   H+ [extracellular] + Arginyl-Phenylalanine-Arginine [extracellular] => H+ [cytosol] + Arginyl-Phenylalanine-Arginine [cytosol]
   Genes: SLC15A1 or SLC15A2

2701. Transport of ArgPheArg, Extracellular (reversible) (ARGPHEARGt_REV)
   H+ [cytosol] + Arginyl-Phenylalanine-Arginine [cytosol] => H+ [extracellular] + Arginyl-Phenylalanine-Arginine [extracellular]
   Genes: SLC15A1 or SLC15A2

2702. Transport of ArgProMet, Extracellular (ARGPROMETt)
   H+ [extracellular] + Arginyl-Prolyl-Methionine [extracellular] => H+ [cytosol] + Arginyl-Prolyl-Methionine [cytosol]
   Genes: SLC15A1 or SLC15A2

2703. Transport of ArgProMet, Extracellular (reversible) (ARGPROMETt_REV)
   H+ [cytosol] + Arginyl-Prolyl-Methionine [cytosol] => H+ [extracellular] + Arginyl-Prolyl-Methionine [extracellular]
   Genes: SLC15A1 or SLC15A2

2704. Transport of ArgProThr, Extracellular (ARGPROTHRt)
   H+ [extracellular] + Arginyl-Prolyl-Threonine [extracellular] => H+ [cytosol] + Arginyl-Prolyl-Threonine [cytosol]
   Genes: SLC15A1 or SLC15A2

2705. Transport of ArgProThr, Extracellular (reversible) (ARGPROTHRt_REV)
   H+ [cytosol] + Arginyl-Prolyl-Threonine [cytosol] => H+ [extracellular] + Arginyl-Prolyl-Threonine [extracellular]
   Genes: SLC15A1 or SLC15A2

2706. Transport of ArgSerSer, Extracellular (ARGSERSERt)
   H+ [extracellular] + Arginyl-Seryl-Serine [extracellular] => H+ [cytosol] + Arginyl-Seryl-Serine [cytosol]
   Genes: SLC15A1 or SLC15A2

2707. Transport of ArgSerSer, Extracellular (reversible) (ARGSERSERt_REV)
   H+ [cytosol] + Arginyl-Seryl-Serine [cytosol] => H+ [extracellular] + Arginyl-Seryl-Serine [extracellular]
   Genes: SLC15A1 or SLC15A2

2708. Transport of ArgtyrVal, Extracellular (ARGTYRVALt)
   H+ [extracellular] + Argtyrval [extracellular] => H+ [cytosol] + Argtyrval [cytosol]
   Genes: SLC15A1 or SLC15A2

2709. Transport of ArgtyrVal, Extracellular (reversible) (ARGTYRVALt_REV)
   H+ [cytosol] + Argtyrval [cytosol] => H+ [extracellular] + Argtyrval [extracellular]
   Genes: SLC15A1 or SLC15A2

2710. Transport of ArgValCys, Extracellular (ARGVALCYSt)
   H+ [extracellular] + Arginyl-Valyl-Cysteine [extracellular] => H+ [cytosol] + Arginyl-Valyl-Cysteine [cytosol]
   Genes: SLC15A1 or SLC15A2

2711. Transport of ArgValCys, Extracellular (reversible) (ARGVALCYSt_REV)
   H+ [cytosol] + Arginyl-Valyl-Cysteine [cytosol] => H+ [extracellular] + Arginyl-Valyl-Cysteine [extracellular]
   Genes: SLC15A1 or SLC15A2

2712. Transport of ArgValTrp, Extracellular (ARGVALTRPt)
   H+ [extracellular] + Arginyl-Valyl-Tryptophan [extracellular] => H+ [cytosol] + Arginyl-Valyl-Tryptophan [cytosol]
   Genes: SLC15A1 or SLC15A2

2713. Transport of ArgValTrp, Extracellular (reversible) (ARGVALTRPt_REV)
   H+ [cytosol] + Arginyl-Valyl-Tryptophan [cytosol] => H+ [extracellular] + Arginyl-Valyl-Tryptophan [extracellular]
   Genes: SLC15A1 or SLC15A2

2714. Transport of AsnAsnArg, Extracellular (ASNASNARGt)
   H+ [extracellular] + Asparaginyl-Asparaginyl-Arginine [extracellular] => H+ [cytosol] + Asparaginyl-Asparaginyl-Arginine [cytosol]
   Genes: SLC15A1 or SLC15A2

2715. Transport of AsnAsnArg, Extracellular (reversible) (ASNASNARGt_REV)
   H+ [cytosol] + Asparaginyl-Asparaginyl-Arginine [cytosol] => H+ [extracellular] + Asparaginyl-Asparaginyl-Arginine [extracellular]
   Genes: SLC15A1 or SLC15A2

2716. Transport of AsnCysCys, Extracellular (ASNCYSCYSt)
   H+ [extracellular] + Asparaginyl-Cysteinyl-Cysteine [extracellular] => H+ [cytosol] + Asparaginyl-Cysteinyl-Cysteine [cytosol]
   Genes: SLC15A1 or SLC15A2

2717. Transport of AsnCysCys, Extracellular (reversible) (ASNCYSCYSt_REV)
   H+ [cytosol] + Asparaginyl-Cysteinyl-Cysteine [cytosol] => H+ [extracellular] + Asparaginyl-Cysteinyl-Cysteine [extracellular]
   Genes: SLC15A1 or SLC15A2

2718. Transport of AsnMetPro, Extracellular (ASNMETPROt)
   H+ [extracellular] + Asparaginyl-Methionyl-Proline [extracellular] => H+ [cytosol] + Asparaginyl-Methionyl-Proline [cytosol]
   Genes: SLC15A1 or SLC15A2

2719. Transport of AsnMetPro, Extracellular (reversible) (ASNMETPROt_REV)
   H+ [cytosol] + Asparaginyl-Methionyl-Proline [cytosol] => H+ [extracellular] + Asparaginyl-Methionyl-Proline [extracellular]
   Genes: SLC15A1 or SLC15A2

2720. Transport of AsnPheAsp, Extracellular (ASNPHEASPt)
   H+ [extracellular] + Asparaginyl-Phenylalanyl-Aspartate [extracellular] => H+ [cytosol] + Asparaginyl-Phenylalanyl-Aspartate [cytosol]
   Genes: SLC15A1 or SLC15A2

2721. Transport of AsnPheAsp, Extracellular (reversible) (ASNPHEASPt_REV)
   H+ [cytosol] + Asparaginyl-Phenylalanyl-Aspartate [cytosol] => H+ [extracellular] + Asparaginyl-Phenylalanyl-Aspartate [extracellular]
   Genes: SLC15A1 or SLC15A2

2722. Transport of AsnPheCys, Extracellular (ASNPHECYSt)
   H+ [extracellular] + Asparaginyl-Phenylalanyl-Cysteine [extracellular] => H+ [cytosol] + Asparaginyl-Phenylalanyl-Cysteine [cytosol]
   Genes: SLC15A1 or SLC15A2

2723. Transport of AsnPheCys, Extracellular (reversible) (ASNPHECYSt_REV)
   H+ [cytosol] + Asparaginyl-Phenylalanyl-Cysteine [cytosol] => H+ [extracellular] + Asparaginyl-Phenylalanyl-Cysteine [extracellular]
   Genes: SLC15A1 or SLC15A2

2724. Transport of AsntyrGly, Extracellular (ASNTYRGLYt)
   H+ [extracellular] + Asparaginyl-Tyrosyl-Glycine [extracellular] => H+ [cytosol] + Asparaginyl-Tyrosyl-Glycine [cytosol]
   Genes: SLC15A1 or SLC15A2

2725. Transport of AsntyrGly, Extracellular (reversible) (ASNTYRGLYt_REV)
   H+ [cytosol] + Asparaginyl-Tyrosyl-Glycine [cytosol] => H+ [extracellular] + Asparaginyl-Tyrosyl-Glycine [extracellular]
   Genes: SLC15A1 or SLC15A2

2726. Transport of AsntyrPhe, Extracellular (ASNTYRPHEt)
   H+ [extracellular] + Asparaginyl-Tyrosyl-Phenylalanine [extracellular] => H+ [cytosol] + Asparaginyl-Tyrosyl-Phenylalanine [cytosol]
   Genes: SLC15A1 or SLC15A2

2727. Transport of AsntyrPhe, Extracellular (reversible) (ASNTYRPHEt_REV)
   H+ [cytosol] + Asparaginyl-Tyrosyl-Phenylalanine [cytosol] => H+ [extracellular] + Asparaginyl-Tyrosyl-Phenylalanine [extracellular]
   Genes: SLC15A1 or SLC15A2

2728. Transport of AsntyrThr, Extracellular (ASNTYRTHRt)
   H+ [extracellular] + Asparaginyl-Tyrosyl-Threonine [extracellular] => H+ [cytosol] + Asparaginyl-Tyrosyl-Threonine [cytosol]
   Genes: SLC15A1 or SLC15A2

2729. Transport of AsntyrThr, Extracellular (reversible) (ASNTYRTHRt_REV)
   H+ [cytosol] + Asparaginyl-Tyrosyl-Threonine [cytosol] => H+ [extracellular] + Asparaginyl-Tyrosyl-Threonine [extracellular]
   Genes: SLC15A1 or SLC15A2

2730. Transport of AspAlaArg, Extracellular (ASPALAARGt)
   H+ [extracellular] + Asparaginyl-Alanyl-Arginine [extracellular] => H+ [cytosol] + Asparaginyl-Alanyl-Arginine [cytosol]
   Genes: SLC15A1 or SLC15A2

2731. Transport of AspAlaArg, Extracellular (reversible) (ASPALAARGt_REV)
   H+ [cytosol] + Asparaginyl-Alanyl-Arginine [cytosol] => H+ [extracellular] + Asparaginyl-Alanyl-Arginine [extracellular]
   Genes: SLC15A1 or SLC15A2

2732. Transport of AspAsnGlu, Extracellular (ASPASNGLUt)
   H+ [extracellular] + Aspartyl-Asparaginyl-Glutamate [extracellular] => H+ [cytosol] + Aspartyl-Asparaginyl-Glutamate [cytosol]
   Genes: SLC15A1 or SLC15A2

2733. Transport of AspAsnGlu, Extracellular (reversible) (ASPASNGLUt_REV)
   H+ [cytosol] + Aspartyl-Asparaginyl-Glutamate [cytosol] => H+ [extracellular] + Aspartyl-Asparaginyl-Glutamate [extracellular]
   Genes: SLC15A1 or SLC15A2

2734. Transport of AspGlu, Extracellular (ASPGLUt)
   H+ [extracellular] + Aspartyl-Glutamate [extracellular] => H+ [cytosol] + Aspartyl-Glutamate [cytosol]
   Genes: SLC15A1 or SLC15A2

2735. Transport of AspGlu, Extracellular (reversible) (ASPGLUt_REV)
   H+ [cytosol] + Aspartyl-Glutamate [cytosol] => H+ [extracellular] + Aspartyl-Glutamate [extracellular]
   Genes: SLC15A1 or SLC15A2

2736. Transport of AspGluPro, Extracellular (ASPGLUPROt)
   H+ [extracellular] + Aspartyl-Glutamyl-Proline [extracellular] => H+ [cytosol] + Aspartyl-Glutamyl-Proline [cytosol]
   Genes: SLC15A1 or SLC15A2

2737. Transport of AspGluPro, Extracellular (reversible) (ASPGLUPROt_REV)
   H+ [cytosol] + Aspartyl-Glutamyl-Proline [cytosol] => H+ [extracellular] + Aspartyl-Glutamyl-Proline [extracellular]
   Genes: SLC15A1 or SLC15A2

2738. Transport of AspGluTrp, Extracellular (ASPGLUTRPt)
   H+ [extracellular] + Aspartyl-Glutamyl-Tryptophan [extracellular] => H+ [cytosol] + Aspartyl-Glutamyl-Tryptophan [cytosol]
   Genes: SLC15A1 or SLC15A2

2739. Transport of AspGluTrp, Extracellular (reversible) (ASPGLUTRPt_REV)
   H+ [cytosol] + Aspartyl-Glutamyl-Tryptophan [cytosol] => H+ [extracellular] + Aspartyl-Glutamyl-Tryptophan [extracellular]
   Genes: SLC15A1 or SLC15A2

2740. Transport of AspHisCys, Extracellular (ASPHISCYSt)
   H+ [extracellular] + Aspartyl-Histidyl-Cysteine [extracellular] => H+ [cytosol] + Aspartyl-Histidyl-Cysteine [cytosol]
   Genes: SLC15A1 or SLC15A2

2741. Transport of AspHisCys, Extracellular (reversible) (ASPHISCYSt_REV)
   H+ [cytosol] + Aspartyl-Histidyl-Cysteine [cytosol] => H+ [extracellular] + Aspartyl-Histidyl-Cysteine [extracellular]
   Genes: SLC15A1 or SLC15A2

2742. Transport of AspHisPro, Extracellular (ASPHISPROt)
   H+ [extracellular] + Aspartyl-Histidyl-Proline [extracellular] => H+ [cytosol] + Aspartyl-Histidyl-Proline [cytosol]
   Genes: SLC15A1 or SLC15A2

2743. Transport of AspHisPro, Extracellular (reversible) (ASPHISPROt_REV)
   H+ [cytosol] + Aspartyl-Histidyl-Proline [cytosol] => H+ [extracellular] + Aspartyl-Histidyl-Proline [extracellular]
   Genes: SLC15A1 or SLC15A2

2744. Transport of AspLysGlu, Extracellular (ASPLYSGLUt)
   H+ [extracellular] + Aspartyl-Lysyl-Glutamate [extracellular] => H+ [cytosol] + Aspartyl-Lysyl-Glutamate [cytosol]
   Genes: SLC15A1 or SLC15A2

2745. Transport of AspLysGlu, Extracellular (reversible) (ASPLYSGLUt_REV)
   H+ [cytosol] + Aspartyl-Lysyl-Glutamate [cytosol] => H+ [extracellular] + Aspartyl-Lysyl-Glutamate [extracellular]
   Genes: SLC15A1 or SLC15A2

2746. Transport of AspLysHis, Extracellular (ASPLYSHISt)
   H+ [extracellular] + Aspartyl-Lysyl-Histidine [extracellular] => H+ [cytosol] + Aspartyl-Lysyl-Histidine [cytosol]
   Genes: SLC15A1 or SLC15A2

2747. Transport of AspLysHis, Extracellular (reversible) (ASPLYSHISt_REV)
   H+ [cytosol] + Aspartyl-Lysyl-Histidine [cytosol] => H+ [extracellular] + Aspartyl-Lysyl-Histidine [extracellular]
   Genes: SLC15A1 or SLC15A2

2748. Transport of AspMetAsp, Extracellular (ASPMETASPt)
   H+ [extracellular] + Aspartyl-Methionyl-Aspartate [extracellular] => H+ [cytosol] + Aspartyl-Methionyl-Aspartate [cytosol]
   Genes: SLC15A1 or SLC15A2

2749. Transport of AspMetAsp, Extracellular (reversible) (ASPMETASPt_REV)
   H+ [cytosol] + Aspartyl-Methionyl-Aspartate [cytosol] => H+ [extracellular] + Aspartyl-Methionyl-Aspartate [extracellular]
   Genes: SLC15A1 or SLC15A2

2750. Transport of AspProLys, Extracellular (ASPPROLYSt)
   H+ [extracellular] + Aspartyl-Prolyl-Lysine [extracellular] => H+ [cytosol] + Aspartyl-Prolyl-Lysine [cytosol]
   Genes: SLC15A1 or SLC15A2

2751. Transport of AspProLys, Extracellular (reversible) (ASPPROLYSt_REV)
   H+ [cytosol] + Aspartyl-Prolyl-Lysine [cytosol] => H+ [extracellular] + Aspartyl-Prolyl-Lysine [extracellular]
   Genes: SLC15A1 or SLC15A2

2752. Transport of AspValAsn, Extracellular (ASPVALASNt)
   H+ [extracellular] + Aspartyl-Valyl-Asparagine [extracellular] => H+ [cytosol] + Aspartyl-Valyl-Asparagine [cytosol]
   Genes: SLC15A1 or SLC15A2

2753. Transport of AspValAsn, Extracellular (reversible) (ASPVALASNt_REV)
   H+ [cytosol] + Aspartyl-Valyl-Asparagine [cytosol] => H+ [extracellular] + Aspartyl-Valyl-Asparagine [extracellular]
   Genes: SLC15A1 or SLC15A2

2754. Transport of CysAsnMet, Extracellular (CYSASNMETt)
   H+ [extracellular] + Cystyl-Asparaginyl-Methionine [extracellular] => H+ [cytosol] + Cystyl-Asparaginyl-Methionine [cytosol]
   Genes: SLC15A1 or SLC15A2

2755. Transport of CysAsnMet, Extracellular (reversible) (CYSASNMETt_REV)
   H+ [cytosol] + Cystyl-Asparaginyl-Methionine [cytosol] => H+ [extracellular] + Cystyl-Asparaginyl-Methionine [extracellular]
   Genes: SLC15A1 or SLC15A2

2756. Transport of CysAspPhe, Extracellular (CYSASPPHEt)
   H+ [extracellular] + Cystyl-Aspartyl-Phenylalanine [extracellular] => H+ [cytosol] + Cystyl-Aspartyl-Phenylalanine [cytosol]
   Genes: SLC15A1 or SLC15A2

2757. Transport of CysAspPhe, Extracellular (reversible) (CYSASPPHEt_REV)
   H+ [cytosol] + Cystyl-Aspartyl-Phenylalanine [cytosol] => H+ [extracellular] + Cystyl-Aspartyl-Phenylalanine [extracellular]
   Genes: SLC15A1 or SLC15A2

2758. Transport of CysCys, Extracellular (CYSCYSt)
   H+ [extracellular] + Cystyl-Cysteine [extracellular] => H+ [cytosol] + Cystyl-Cysteine [cytosol]
   Genes: SLC15A1 or SLC15A2

2759. Transport of CysCys, Extracellular (reversible) (CYSCYSt_REV)
   H+ [cytosol] + Cystyl-Cysteine [cytosol] => H+ [extracellular] + Cystyl-Cysteine [extracellular]
   Genes: SLC15A1 or SLC15A2

2760. Transport of CysGlnMet, Extracellular (CYSGLNMETt)
   H+ [extracellular] + Cystyl-Glutaminyl-Methionine [extracellular] => H+ [cytosol] + Cystyl-Glutaminyl-Methionine [cytosol]
   Genes: SLC15A1 or SLC15A2

2761. Transport of CysGlnMet, Extracellular (reversible) (CYSGLNMETt_REV)
   H+ [cytosol] + Cystyl-Glutaminyl-Methionine [cytosol] => H+ [extracellular] + Cystyl-Glutaminyl-Methionine [extracellular]
   Genes: SLC15A1 or SLC15A2

2762. Transport of CysGluHis, Extracellular (CYSGLUHISt)
   H+ [extracellular] + Cystyl-Glutamyl-Histidine [extracellular] => H+ [cytosol] + Cystyl-Glutamyl-Histidine [cytosol]
   Genes: SLC15A1 or SLC15A2

2763. Transport of CysGluHis, Extracellular (reversible) (CYSGLUHISt_REV)
   H+ [cytosol] + Cystyl-Glutamyl-Histidine [cytosol] => H+ [extracellular] + Cystyl-Glutamyl-Histidine [extracellular]
   Genes: SLC15A1 or SLC15A2

2764. Transport of CysGluTrp, Extracellular (CYSGLUTRPt)
   H+ [extracellular] + Cystyl-Glutamyl-Tryptophan [extracellular] => H+ [cytosol] + Cystyl-Glutamyl-Tryptophan [cytosol]
   Genes: SLC15A1 or SLC15A2

2765. Transport of CysGluTrp, Extracellular (reversible) (CYSGLUTRPt_REV)
   H+ [cytosol] + Cystyl-Glutamyl-Tryptophan [cytosol] => H+ [extracellular] + Cystyl-Glutamyl-Tryptophan [extracellular]
   Genes: SLC15A1 or SLC15A2

2766. Transport of CysLeuThr, Extracellular (CYSLEUTHRt)
   H+ [extracellular] + Cystyl-Leucyl-Threonine [extracellular] => H+ [cytosol] + Cystyl-Leucyl-Threonine [cytosol]
   Genes: SLC15A1 or SLC15A2

2767. Transport of CysLeuThr, Extracellular (reversible) (CYSLEUTHRt_REV)
   H+ [cytosol] + Cystyl-Leucyl-Threonine [cytosol] => H+ [extracellular] + Cystyl-Leucyl-Threonine [extracellular]
   Genes: SLC15A1 or SLC15A2

2768. Transport of CysSerMet, Extracellular (CYSSERMETt)
   H+ [extracellular] + Cystyl-Seryl-Methionine [extracellular] => H+ [cytosol] + Cystyl-Seryl-Methionine [cytosol]
   Genes: SLC15A1 or SLC15A2

2769. Transport of CysSerMet, Extracellular (reversible) (CYSSERMETt_REV)
   H+ [cytosol] + Cystyl-Seryl-Methionine [cytosol] => H+ [extracellular] + Cystyl-Seryl-Methionine [extracellular]
   Genes: SLC15A1 or SLC15A2

2770. Transport of CystyrAsn, Extracellular (CYSTYRASNt)
   H+ [extracellular] + Cystyl-Tyrosyl-Asparagine [extracellular] => H+ [cytosol] + Cystyl-Tyrosyl-Asparagine [cytosol]
   Genes: SLC15A1 or SLC15A2

2771. Transport of CystyrAsn, Extracellular (reversible) (CYSTYRASNt_REV)
   H+ [cytosol] + Cystyl-Tyrosyl-Asparagine [cytosol] => H+ [extracellular] + Cystyl-Tyrosyl-Asparagine [extracellular]
   Genes: SLC15A1 or SLC15A2

2772. Transport of GlnAsnGln, Extracellular (GLNASNGLNt)
   H+ [extracellular] + Glutaminyl-Asparaginyl-Glutamine [extracellular] => H+ [cytosol] + Glutaminyl-Asparaginyl-Glutamine [cytosol]
   Genes: SLC15A1 or SLC15A2

2773. Transport of GlnAsnGln, Extracellular (reversible) (GLNASNGLNt_REV)
   H+ [cytosol] + Glutaminyl-Asparaginyl-Glutamine [cytosol] => H+ [extracellular] + Glutaminyl-Asparaginyl-Glutamine [extracellular]
   Genes: SLC15A1 or SLC15A2

2774. Transport of GlnHisHis, Extracellular (GLNHISHISt)
   H+ [extracellular] + Glutaminyl-Histidyl-Histidine [extracellular] => H+ [cytosol] + Glutaminyl-Histidyl-Histidine [cytosol]
   Genes: SLC15A1 or SLC15A2

2775. Transport of GlnHisHis, Extracellular (reversible) (GLNHISHISt_REV)
   H+ [cytosol] + Glutaminyl-Histidyl-Histidine [cytosol] => H+ [extracellular] + Glutaminyl-Histidyl-Histidine [extracellular]
   Genes: SLC15A1 or SLC15A2

2776. Transport of GlnHisLys, Extracellular (GLNHISLYSt)
   H+ [extracellular] + Glutaminyl-Histidyl-Lysine [extracellular] => H+ [cytosol] + Glutaminyl-Histidyl-Lysine [cytosol]
   Genes: SLC15A1 or SLC15A2

2777. Transport of GlnHisLys, Extracellular (reversible) (GLNHISLYSt_REV)
   H+ [cytosol] + Glutaminyl-Histidyl-Lysine [cytosol] => H+ [extracellular] + Glutaminyl-Histidyl-Lysine [extracellular]
   Genes: SLC15A1 or SLC15A2

2778. Transport of GlnLysLys, Extracellular (GLNLYSLYSt)
   H+ [extracellular] + Glutaminyl-Lysyl-Lysine [extracellular] => H+ [cytosol] + Glutaminyl-Lysyl-Lysine [cytosol]
   Genes: SLC15A1 or SLC15A2

2779. Transport of GlnLysLys, Extracellular (reversible) (GLNLYSLYSt_REV)
   H+ [cytosol] + Glutaminyl-Lysyl-Lysine [cytosol] => H+ [extracellular] + Glutaminyl-Lysyl-Lysine [extracellular]
   Genes: SLC15A1 or SLC15A2

2780. Transport of GlnLysTrp, Extracellular (GLNLYSTRPt)
   H+ [extracellular] + Glutaminyl-Lysyl-Tryptophan [extracellular] => H+ [cytosol] + Glutaminyl-Lysyl-Tryptophan [cytosol]
   Genes: SLC15A1 or SLC15A2

2781. Transport of GlnLysTrp, Extracellular (reversible) (GLNLYSTRPt_REV)
   H+ [cytosol] + Glutaminyl-Lysyl-Tryptophan [cytosol] => H+ [extracellular] + Glutaminyl-Lysyl-Tryptophan [extracellular]
   Genes: SLC15A1 or SLC15A2

2782. Transport of GlnProGlu, Extracellular (GLNPROGLUt)
   H+ [extracellular] + Glutaminyl-Prolyl-Glutamate [extracellular] => H+ [cytosol] + Glutaminyl-Prolyl-Glutamate [cytosol]
   Genes: SLC15A1 or SLC15A2

2783. Transport of GlnProGlu, Extracellular (reversible) (GLNPROGLUt_REV)
   H+ [cytosol] + Glutaminyl-Prolyl-Glutamate [cytosol] => H+ [extracellular] + Glutaminyl-Prolyl-Glutamate [extracellular]
   Genes: SLC15A1 or SLC15A2

2784. Transport of GlnTrpGlu, Extracellular (GLNTRPGLUt)
   H+ [extracellular] + Glutaminyl-Tryptophanyl-Glutamate [extracellular] => H+ [cytosol] + Glutaminyl-Tryptophanyl-Glutamate [cytosol]
   Genes: SLC15A1 or SLC15A2

2785. Transport of GlnTrpGlu, Extracellular (reversible) (GLNTRPGLUt_REV)
   H+ [cytosol] + Glutaminyl-Tryptophanyl-Glutamate [cytosol] => H+ [extracellular] + Glutaminyl-Tryptophanyl-Glutamate [extracellular]
   Genes: SLC15A1 or SLC15A2

2786. Transport of GlntyrLeu, Extracellular (GLNTYRLEUt)
   H+ [extracellular] + Glutaminyl-Tyrosyl-Leucine [extracellular] => H+ [cytosol] + Glutaminyl-Tyrosyl-Leucine [cytosol]
   Genes: SLC15A1 or SLC15A2

2787. Transport of GlntyrLeu, Extracellular (reversible) (GLNTYRLEUt_REV)
   H+ [cytosol] + Glutaminyl-Tyrosyl-Leucine [cytosol] => H+ [extracellular] + Glutaminyl-Tyrosyl-Leucine [extracellular]
   Genes: SLC15A1 or SLC15A2

2788. Transport of GluArgLeu, Extracellular (GLUARGLEUt)
   H+ [extracellular] + Glutaminyl-Arginyl-Leucine [extracellular] => H+ [cytosol] + Glutaminyl-Arginyl-Leucine [cytosol]
   Genes: SLC15A1 or SLC15A2

2789. Transport of GluArgLeu, Extracellular (reversible) (GLUARGLEUt_REV)
   H+ [cytosol] + Glutaminyl-Arginyl-Leucine [cytosol] => H+ [extracellular] + Glutaminyl-Arginyl-Leucine [extracellular]
   Genes: SLC15A1 or SLC15A2

2790. Transport of GluAsnLeu, Extracellular (GLUASNLEUt)
   H+ [extracellular] + Glutaminyl-Asparaginyl-Leucine [extracellular] => H+ [cytosol] + Glutaminyl-Asparaginyl-Leucine [cytosol]
   Genes: SLC15A1 or SLC15A2

2791. Transport of GluAsnLeu, Extracellular (reversible) (GLUASNLEUt_REV)
   H+ [cytosol] + Glutaminyl-Asparaginyl-Leucine [cytosol] => H+ [extracellular] + Glutaminyl-Asparaginyl-Leucine [extracellular]
   Genes: SLC15A1 or SLC15A2

2792. Transport of GluGlu, Extracellular (GLUGLUt)
   H+ [extracellular] + Glutamyl-Glutamate [extracellular] => H+ [cytosol] + Glutamyl-Glutamate [cytosol]
   Genes: SLC15A1 or SLC15A2

2793. Transport of GluGlu, Extracellular (reversible) (GLUGLUt_REV)
   H+ [cytosol] + Glutamyl-Glutamate [cytosol] => H+ [extracellular] + Glutamyl-Glutamate [extracellular]
   Genes: SLC15A1 or SLC15A2

2794. Transport of GluIleLys, Extracellular (GLUILELYSt)
   H+ [extracellular] + Glutamyl-Isoleucyl-Lysine [extracellular] => H+ [cytosol] + Glutamyl-Isoleucyl-Lysine [cytosol]
   Genes: SLC15A1 or SLC15A2

2795. Transport of GluIleLys, Extracellular (reversible) (GLUILELYSt_REV)
   H+ [cytosol] + Glutamyl-Isoleucyl-Lysine [cytosol] => H+ [extracellular] + Glutamyl-Isoleucyl-Lysine [extracellular]
   Genes: SLC15A1 or SLC15A2

2796. Transport of GluLeu, Extracellular (GLULEUt)
   H+ [extracellular] + Glutamyl-Leucine [extracellular] => H+ [cytosol] + Glutamyl-Leucine [cytosol]
   Genes: SLC15A1 or SLC15A2

2797. Transport of GluLeu, Extracellular (reversible) (GLULEUt_REV)
   H+ [cytosol] + Glutamyl-Leucine [cytosol] => H+ [extracellular] + Glutamyl-Leucine [extracellular]
   Genes: SLC15A1 or SLC15A2

2798. Transport of GluMet, Extracellular (GLUMETt)
   H+ [extracellular] + Glutamyl-Methionine [extracellular] => H+ [cytosol] + Glutamyl-Methionine [cytosol]
   Genes: SLC15A1 or SLC15A2

2799. Transport of GluMet, Extracellular (reversible) (GLUMETt_REV)
   H+ [cytosol] + Glutamyl-Methionine [cytosol] => H+ [extracellular] + Glutamyl-Methionine [extracellular]
   Genes: SLC15A1 or SLC15A2

2800. Transport of GluMetHis, Extracellular (GLUMETHISt)
   H+ [extracellular] + Glutamyl-Methioninyl-Histidine [extracellular] => H+ [cytosol] + Glutamyl-Methioninyl-Histidine [cytosol]
   Genes: SLC15A1 or SLC15A2

2801. Transport of GluMetHis, Extracellular (reversible) (GLUMETHISt_REV)
   H+ [cytosol] + Glutamyl-Methioninyl-Histidine [cytosol] => H+ [extracellular] + Glutamyl-Methioninyl-Histidine [extracellular]
   Genes: SLC15A1 or SLC15A2

2802. Transport of GluThr, Extracellular (GLUTHRt)
   H+ [extracellular] + Glutamyl-Threonine [extracellular] => H+ [cytosol] + Glutamyl-Threonine [cytosol]
   Genes: SLC15A1 or SLC15A2

2803. Transport of GluThr, Extracellular (reversible) (GLUTHRt_REV)
   H+ [cytosol] + Glutamyl-Threonine [cytosol] => H+ [extracellular] + Glutamyl-Threonine [extracellular]
   Genes: SLC15A1 or SLC15A2

2804. Transport of GluThrLys, Extracellular (GLUTHRLYSt)
   H+ [extracellular] + Glutamyl-Threonyl-Lysine [extracellular] => H+ [cytosol] + Glutamyl-Threonyl-Lysine [cytosol]
   Genes: SLC15A1 or SLC15A2

2805. Transport of GluThrLys, Extracellular (reversible) (GLUTHRLYSt_REV)
   H+ [cytosol] + Glutamyl-Threonyl-Lysine [cytosol] => H+ [extracellular] + Glutamyl-Threonyl-Lysine [extracellular]
   Genes: SLC15A1 or SLC15A2

2806. Transport of GluTrpAla, Extracellular (GLUTRPALAt)
   H+ [extracellular] + Glutamyl-Tryptophanyl-Alanine [extracellular] => H+ [cytosol] + Glutamyl-Tryptophanyl-Alanine [cytosol]
   Genes: SLC15A1 or SLC15A2

2807. Transport of GluTrpAla, Extracellular (reversible) (GLUTRPALAt_REV)
   H+ [cytosol] + Glutamyl-Tryptophanyl-Alanine [cytosol] => H+ [extracellular] + Glutamyl-Tryptophanyl-Alanine [extracellular]
   Genes: SLC15A1 or SLC15A2

2808. Transport of GlyHisAsn, Extracellular (GLYHISASNt)
   H+ [extracellular] + Glycyl-Histidyl-Asparagine [extracellular] => H+ [cytosol] + Glycyl-Histidyl-Asparagine [cytosol]
   Genes: SLC15A1 or SLC15A2

2809. Transport of GlyHisAsn, Extracellular (reversible) (GLYHISASNt_REV)
   H+ [cytosol] + Glycyl-Histidyl-Asparagine [cytosol] => H+ [extracellular] + Glycyl-Histidyl-Asparagine [extracellular]
   Genes: SLC15A1 or SLC15A2

2810. Transport of GlyHisLys, Extracellular (GLYHISLYSt)
   H+ [extracellular] + Glycyl-Histidyl-Lysine [extracellular] => H+ [cytosol] + Glycyl-Histidyl-Lysine [cytosol]
   Genes: SLC15A1 or SLC15A2

2811. Transport of GlyHisLys, Extracellular (reversible) (GLYHISLYSt_REV)
   H+ [cytosol] + Glycyl-Histidyl-Lysine [cytosol] => H+ [extracellular] + Glycyl-Histidyl-Lysine [extracellular]
   Genes: SLC15A1 or SLC15A2

2812. Transport of GlyLysCys, Extracellular (GLYLYSCYSt)
   H+ [extracellular] + Glycyl-Lysyl-Cysteine [extracellular] => H+ [cytosol] + Glycyl-Lysyl-Cysteine [cytosol]
   Genes: SLC15A1 or SLC15A2

2813. Transport of GlyLysCys, Extracellular (reversible) (GLYLYSCYSt_REV)
   H+ [cytosol] + Glycyl-Lysyl-Cysteine [cytosol] => H+ [extracellular] + Glycyl-Lysyl-Cysteine [extracellular]
   Genes: SLC15A1 or SLC15A2

2814. Transport of GlyLysPhe, Extracellular (GLYLYSPHEt)
   H+ [extracellular] + Glycyl-Lysyl-Phenylalanine [extracellular] => H+ [cytosol] + Glycyl-Lysyl-Phenylalanine [cytosol]
   Genes: SLC15A1 or SLC15A2

2815. Transport of GlyLysPhe, Extracellular (reversible) (GLYLYSPHEt_REV)
   H+ [cytosol] + Glycyl-Lysyl-Phenylalanine [cytosol] => H+ [extracellular] + Glycyl-Lysyl-Phenylalanine [extracellular]
   Genes: SLC15A1 or SLC15A2

2816. Transport of GlytyrLys, Extracellular (GLYTYRLYSt)
   H+ [extracellular] + Glycyl-Tyrosyl-Lysine [extracellular] => H+ [cytosol] + Glycyl-Tyrosyl-Lysine [cytosol]
   Genes: SLC15A1 or SLC15A2

2817. Transport of GlytyrLys, Extracellular (reversible) (GLYTYRLYSt_REV)
   H+ [cytosol] + Glycyl-Tyrosyl-Lysine [cytosol] => H+ [extracellular] + Glycyl-Tyrosyl-Lysine [extracellular]
   Genes: SLC15A1 or SLC15A2

2818. Transport of GlyValHis, Extracellular (GLYVALHISt)
   H+ [extracellular] + Glycyl-Valyl-Histidine [extracellular] => H+ [cytosol] + Glycyl-Valyl-Histidine [cytosol]
   Genes: SLC15A1 or SLC15A2

2819. Transport of GlyValHis, Extracellular (reversible) (GLYVALHISt_REV)
   H+ [cytosol] + Glycyl-Valyl-Histidine [cytosol] => H+ [extracellular] + Glycyl-Valyl-Histidine [extracellular]
   Genes: SLC15A1 or SLC15A2

2820. Transport of HisArgCys, Extracellular (HISARGCYSt)
   H+ [extracellular] + Histidyl-Arginyl-Cysteine [extracellular] => H+ [cytosol] + Histidyl-Arginyl-Cysteine [cytosol]
   Genes: SLC15A1 or SLC15A2

2821. Transport of HisArgCys, Extracellular (reversible) (HISARGCYSt_REV)
   H+ [cytosol] + Histidyl-Arginyl-Cysteine [cytosol] => H+ [extracellular] + Histidyl-Arginyl-Cysteine [extracellular]
   Genes: SLC15A1 or SLC15A2

2822. Transport of HisArgSer, Extracellular (HISARGSERt)
   H+ [extracellular] + Histidyl-Arginyl-Serine [extracellular] => H+ [cytosol] + Histidyl-Arginyl-Serine [cytosol]
   Genes: SLC15A1 or SLC15A2

2823. Transport of HisArgSer, Extracellular (reversible) (HISARGSERt_REV)
   H+ [cytosol] + Histidyl-Arginyl-Serine [cytosol] => H+ [extracellular] + Histidyl-Arginyl-Serine [extracellular]
   Genes: SLC15A1 or SLC15A2

2824. Transport of HisAsp, Extracellular (HISASPt)
   H+ [extracellular] + Histidyl-Aspartate [extracellular] => H+ [cytosol] + Histidyl-Aspartate [cytosol]
   Genes: SLC15A1 or SLC15A2

2825. Transport of HisAsp, Extracellular (reversible) (HISASPt_REV)
   H+ [cytosol] + Histidyl-Aspartate [cytosol] => H+ [extracellular] + Histidyl-Aspartate [extracellular]
   Genes: SLC15A1 or SLC15A2

2826. Transport of HisCysCys, Extracellular (HISCYSCYSt)
   H+ [extracellular] + Histidyl-Cystyl-Cysteine [extracellular] => H+ [cytosol] + Histidyl-Cystyl-Cysteine [cytosol]
   Genes: SLC15A1 or SLC15A2

2827. Transport of HisCysCys, Extracellular (reversible) (HISCYSCYSt_REV)
   H+ [cytosol] + Histidyl-Cystyl-Cysteine [cytosol] => H+ [extracellular] + Histidyl-Cystyl-Cysteine [extracellular]
   Genes: SLC15A1 or SLC15A2

2828. Transport of HisGlnAla, Extracellular (HISGLNALAt)
   H+ [extracellular] + Histidyl-Glutaminyl-Alanine [extracellular] => H+ [cytosol] + Histidyl-Glutaminyl-Alanine [cytosol]
   Genes: SLC15A1 or SLC15A2

2829. Transport of HisGlnAla, Extracellular (reversible) (HISGLNALAt_REV)
   H+ [cytosol] + Histidyl-Glutaminyl-Alanine [cytosol] => H+ [extracellular] + Histidyl-Glutaminyl-Alanine [extracellular]
   Genes: SLC15A1 or SLC15A2

2830. Transport of HisGlu, Extracellular (HISGLUt)
   H+ [extracellular] + Histidyl-Glutamate [extracellular] => H+ [cytosol] + Histidyl-Glutamate [cytosol]
   Genes: SLC15A1 or SLC15A2

2831. Transport of HisGlu, Extracellular (reversible) (HISGLUt_REV)
   H+ [cytosol] + Histidyl-Glutamate [cytosol] => H+ [extracellular] + Histidyl-Glutamate [extracellular]
   Genes: SLC15A1 or SLC15A2

2832. Transport of HisGluGln, Extracellular (HISGLUGLNt)
   H+ [extracellular] + Histidyl-Glutamyl-Glutamine [extracellular] => H+ [cytosol] + Histidyl-Glutamyl-Glutamine [cytosol]
   Genes: SLC15A1 or SLC15A2

2833. Transport of HisGluGln, Extracellular (reversible) (HISGLUGLNt_REV)
   H+ [cytosol] + Histidyl-Glutamyl-Glutamine [cytosol] => H+ [extracellular] + Histidyl-Glutamyl-Glutamine [extracellular]
   Genes: SLC15A1 or SLC15A2

2834. Transport of HisGlyLys, Extracellular (HISGLYLYSt)
   H+ [extracellular] + Histidyl-Lysyl-Lysine [extracellular] => H+ [cytosol] + Histidyl-Lysyl-Lysine [cytosol]
   Genes: SLC15A1 or SLC15A2

2835. Transport of HisGlyLys, Extracellular (reversible) (HISGLYLYSt_REV)
   H+ [cytosol] + Histidyl-Lysyl-Lysine [cytosol] => H+ [extracellular] + Histidyl-Lysyl-Lysine [extracellular]
   Genes: SLC15A1 or SLC15A2

2836. Transport of HisHisLys, Extracellular (HISHISLYSt)
   H+ [extracellular] + Histidyl-Histidyl-Lysine [extracellular] => H+ [cytosol] + Histidyl-Histidyl-Lysine [cytosol]
   Genes: SLC15A1 or SLC15A2

2837. Transport of HisHisLys, Extracellular (reversible) (HISHISLYSt_REV)
   H+ [cytosol] + Histidyl-Histidyl-Lysine [cytosol] => H+ [extracellular] + Histidyl-Histidyl-Lysine [extracellular]
   Genes: SLC15A1 or SLC15A2

2838. Transport of HisLysAla, Extracellular (HISLYSALAt)
   H+ [extracellular] + Histidyl-Lysyl-Alanine [extracellular] => H+ [cytosol] + Histidyl-Lysyl-Alanine [cytosol]
   Genes: SLC15A1 or SLC15A2

2839. Transport of HisLysAla, Extracellular (reversible) (HISLYSALAt_REV)
   H+ [cytosol] + Histidyl-Lysyl-Alanine [cytosol] => H+ [extracellular] + Histidyl-Lysyl-Alanine [extracellular]
   Genes: SLC15A1 or SLC15A2

2840. Transport of HisLysGlu, Extracellular (HISLYSGLUt)
   H+ [extracellular] + Histidyl-Lysyl-Glutamate [extracellular] => H+ [cytosol] + Histidyl-Lysyl-Glutamate [cytosol]
   Genes: SLC15A1 or SLC15A2

2841. Transport of HisLysGlu, Extracellular (reversible) (HISLYSGLUt_REV)
   H+ [cytosol] + Histidyl-Lysyl-Glutamate [cytosol] => H+ [extracellular] + Histidyl-Lysyl-Glutamate [extracellular]
   Genes: SLC15A1 or SLC15A2

2842. Transport of HisLysIle, Extracellular (HISLYSILEt)
   H+ [extracellular] + Histidyl-Lysyl-Isoleucine [extracellular] => H+ [cytosol] + Histidyl-Lysyl-Isoleucine [cytosol]
   Genes: SLC15A1 or SLC15A2

2843. Transport of HisLysIle, Extracellular (reversible) (HISLYSILEt_REV)
   H+ [cytosol] + Histidyl-Lysyl-Isoleucine [cytosol] => H+ [extracellular] + Histidyl-Lysyl-Isoleucine [extracellular]
   Genes: SLC15A1 or SLC15A2

2844. Transport of HisLysThr, Extracellular (HISLYSTHRt)
   H+ [extracellular] + Histidyl-Lysyl-Threonine [extracellular] => H+ [cytosol] + Histidyl-Lysyl-Threonine [cytosol]
   Genes: SLC15A1 or SLC15A2

2845. Transport of HisLysThr, Extracellular (reversible) (HISLYSTHRt_REV)
   H+ [cytosol] + Histidyl-Lysyl-Threonine [cytosol] => H+ [extracellular] + Histidyl-Lysyl-Threonine [extracellular]
   Genes: SLC15A1 or SLC15A2

2846. Transport of HisLysVal, Extracellular (HISLYSVALt)
   H+ [extracellular] + Histidyl-Lysyl-Valine [extracellular] => H+ [cytosol] + Histidyl-Lysyl-Valine [cytosol]
   Genes: SLC15A1 or SLC15A2

2847. Transport of HisLysVal, Extracellular (reversible) (HISLYSVALt_REV)
   H+ [cytosol] + Histidyl-Lysyl-Valine [cytosol] => H+ [extracellular] + Histidyl-Lysyl-Valine [extracellular]
   Genes: SLC15A1 or SLC15A2

2848. Transport of HisMet, Extracellular (HISMETt)
   H+ [extracellular] + Histidyl-Methionine [extracellular] => H+ [cytosol] + Histidyl-Methionine [cytosol]
   Genes: SLC15A1 or SLC15A2

2849. Transport of HisMet, Extracellular (reversible) (HISMETt_REV)
   H+ [cytosol] + Histidyl-Methionine [cytosol] => H+ [extracellular] + Histidyl-Methionine [extracellular]
   Genes: SLC15A1 or SLC15A2

2850. Transport of HisMetGln, Extracellular (HISMETGLNt)
   H+ [extracellular] + Histidyl-Methionyl-Glutamine [extracellular] => H+ [cytosol] + Histidyl-Methionyl-Glutamine [cytosol]
   Genes: SLC15A1 or SLC15A2

2851. Transport of HisMetGln, Extracellular (reversible) (HISMETGLNt_REV)
   H+ [cytosol] + Histidyl-Methionyl-Glutamine [cytosol] => H+ [extracellular] + Histidyl-Methionyl-Glutamine [extracellular]
   Genes: SLC15A1 or SLC15A2

2852. Transport of HisPheArg, Extracellular (HISPHEARGt)
   H+ [extracellular] + Histidyl-Phenylalanyl-Arginine [extracellular] => H+ [cytosol] + Histidyl-Phenylalanyl-Arginine [cytosol]
   Genes: SLC15A1 or SLC15A2

2853. Transport of HisPheArg, Extracellular (reversible) (HISPHEARGt_REV)
   H+ [cytosol] + Histidyl-Phenylalanyl-Arginine [cytosol] => H+ [extracellular] + Histidyl-Phenylalanyl-Arginine [extracellular]
   Genes: SLC15A1 or SLC15A2

2854. Transport of HisProLys, Extracellular (HISPROLYSt)
   H+ [extracellular] + Histidyl-Prolyl-Lysine [extracellular] => H+ [cytosol] + Histidyl-Prolyl-Lysine [cytosol]
   Genes: SLC15A1 or SLC15A2

2855. Transport of HisProLys, Extracellular (reversible) (HISPROLYSt_REV)
   H+ [cytosol] + Histidyl-Prolyl-Lysine [cytosol] => H+ [extracellular] + Histidyl-Prolyl-Lysine [extracellular]
   Genes: SLC15A1 or SLC15A2

2856. Transport of HisTrpHis, Extracellular (HISTRPHISt)
   H+ [extracellular] + Histidyl-Tryptophanyl-Histidine [extracellular] => H+ [cytosol] + Histidyl-Tryptophanyl-Histidine [cytosol]
   Genes: SLC15A1 or SLC15A2

2857. Transport of HisTrpHis, Extracellular (reversible) (HISTRPHISt_REV)
   H+ [cytosol] + Histidyl-Tryptophanyl-Histidine [cytosol] => H+ [extracellular] + Histidyl-Tryptophanyl-Histidine [extracellular]
   Genes: SLC15A1 or SLC15A2

2858. Transport of IleArgIle, Extracellular (ILEARGILEt)
   H+ [extracellular] + Isoleucyl-Arginyl-Isoleucine [extracellular] => H+ [cytosol] + Isoleucyl-Arginyl-Isoleucine [cytosol]
   Genes: SLC15A1 or SLC15A2

2859. Transport of IleArgIle, Extracellular (reversible) (ILEARGILEt_REV)
   H+ [cytosol] + Isoleucyl-Arginyl-Isoleucine [cytosol] => H+ [extracellular] + Isoleucyl-Arginyl-Isoleucine [extracellular]
   Genes: SLC15A1 or SLC15A2

2860. Transport of IleAsnHis, Extracellular (ILEASNHISt)
   H+ [extracellular] + Isoleucyl-Asparaginyl-Histidine [extracellular] => H+ [cytosol] + Isoleucyl-Asparaginyl-Histidine [cytosol]
   Genes: SLC15A1 or SLC15A2

2861. Transport of IleAsnHis, Extracellular (reversible) (ILEASNHISt_REV)
   H+ [cytosol] + Isoleucyl-Asparaginyl-Histidine [cytosol] => H+ [extracellular] + Isoleucyl-Asparaginyl-Histidine [extracellular]
   Genes: SLC15A1 or SLC15A2

2862. Transport of IleAsp, Extracellular (ILEASPt)
   H+ [extracellular] + Isolecyl-Aspartate [extracellular] => H+ [cytosol] + Isolecyl-Aspartate [cytosol]
   Genes: SLC15A1 or SLC15A2

2863. Transport of IleAsp, Extracellular (reversible) (ILEASPt_REV)
   H+ [cytosol] + Isolecyl-Aspartate [cytosol] => H+ [extracellular] + Isolecyl-Aspartate [extracellular]
   Genes: SLC15A1 or SLC15A2

2864. Transport of IleGlnGlu, Extracellular (ILEGLNGLUt)
   H+ [extracellular] + Isolecyl-Glutaminyl-Glutamate [extracellular] => H+ [cytosol] + Isolecyl-Glutaminyl-Glutamate [cytosol]
   Genes: SLC15A1 or SLC15A2

2865. Transport of IleGlnGlu, Extracellular (reversible) (ILEGLNGLUt_REV)
   H+ [cytosol] + Isolecyl-Glutaminyl-Glutamate [cytosol] => H+ [extracellular] + Isolecyl-Glutaminyl-Glutamate [extracellular]
   Genes: SLC15A1 or SLC15A2